Path2Models BMID000000141858: Cyanoamino acid metabolism
Organism: Bifidobacterium animalis subsp. lactis CNCM I-2494
5 reactions and 2 genes.
The model assigns no subsystems; reactions are grouped by the KEGG pathway of their KEGG reaction, so a group may be only a fragment of its pathway. Arrows are two-way because the pipeline did not curate directions.

reaction | equation | compartment | EC | gene rule | PMID
MNXR22682_i: RXN-5341.c | H2O + linamarin <=> beta-D-glucose + 2-hydroxy-2-methylpropanenitrile | intracellular | 3.2.1.21 | BALAC2494_01073 or BALAC2494_01188 | -
MNXR23958_i: RXN-9674.c | beta-D-glucose + (2R)-2-hydroxy-2-methylbutanenitrile <=> lotaustralin + H2O | intracellular | 3.2.1.21 | BALAC2494_01073 or BALAC2494_01188 | -
MNXR12066_i: RXN-9588.c | H2O + dhurrin <=> beta-D-glucose + (S)-4-hydroxymandelonitrile | intracellular | 3.2.1.-, 3.2.1.21 | BALAC2494_01073 or BALAC2494_01188 | -
MNXR8496_i: amygdalin beta-glucosidase | H2O + (R)-amygdalin <=> (R)-prunasin + D-glucopyranose | intracellular | 3.2.1.117, 3.2.1.21 | BALAC2494_01073 or BALAC2494_01188 | -
MNXR8497_i: (R)-Prunasin beta-D-glucohydrolase | H2O + (R)-prunasin <=> mandelonitrile + D-glucopyranose | intracellular | 3.2.1.118, 3.2.1.21 | BALAC2494_01073 or BALAC2494_01188 | -